One subsystem of AGORA2 Salmonella enterica subsp enterica serovar Enteritidis str CDC 2010K 1566, a genome-scale metabolic model of Salmonella enterica subsp enterica serovar Enteritidis str CDC 2010K 1566, version 2.01: 127 reactions and 8 genes.

- 10-methyl-trans-undec-2-enoyl-ACP + H+ + NADH => 10-methyl-undecanoyl-ACP + NAD+ in the cytosol. 10-methyl-trans-undec-2-enoyl-ACPNAD+ oxidoreductase (A-specific) (EC 1.3.1.9), encoded by SEEE1566_RS33980. MetaNetX MNXR27722.
- 10-methyl-undecanoyl-ACP + H+ + Malonyl-[acyl-carrier protein] => 12-methyl-3-oxo-tridecanoyl-ACP + acyl carrier protein + CO2 in the cytosol. 10-methyl-undecanoyl-ACPmalonyl-[acyl-carrier-protein] C-acyltransferase (decarboxylating) (EC 2.3.1.41), encoded by SEEE1566_RS44210 and SEEE1566_RS44230. MetaNetX MNXR47572.
- 12-methyl-3-oxo-tridecanoyl-ACP + H+ + NADPH <=> 12-methyl-3-hydroxy-tridecanoyl-ACP + NADP+ in the cytosol. 12-methyl-3-oxo-tridecanoyl-ACPNADP+ oxidoreductase (EC 1.1.1.100), encoded by SEEE1566_RS44220. MetaNetX MNXR27700.
- acyl carrier protein + CO2 + H2O + Myristoyl-ACP (n-C14:0ACP) + 2 NADP+ => Dodecanoyl-ACP (n-C12:0ACP) + 3 H+ + Malonyl-[acyl-carrier protein] + 2 NADPH in the cytosol. Fatty-acyl-ACP synthase (n-C14:0ACP), reversed, no gene assigned. MetaNetX MNXR55397.
- Dodecanoyl-ACP (n-C12:0ACP) + H+ + Malonyl-[acyl-carrier protein] => 3-Oxotetradecanoyl-[acyl-carrier protein] + acyl carrier protein + CO2 in the cytosol. 3-oxoacyl-[acyl-carrier-protein] synthase (n-C14:0) (EC 2.3.1.41), encoded by (SEEE1566_RS44230 and SEEE1566_RS44210) or SEEE1566_RS27560. MetaNetX MNXR81382.
- 3-Oxotetradecanoyl-[acyl-carrier protein] + H+ + NADPH <=> (R)-3-Hydroxytetradecanoyl-[acyl-carrier protein] + NADP+ in the cytosol. 3-oxoacyl-[acyl-carrier-protein] reductase (n-C14:0) (EC 1.1.1.100), encoded by SEEE1566_RS44220. MetaNetX MNXR68185.
- (R)-3-Hydroxytetradecanoyl-[acyl-carrier protein] => H2O + trans-Tetradec-2-enoyl-[acyl-carrier protein] in the cytosol. 3-hydroxyacyl-[acyl-carrier-protein] dehydratase (n-C14:0) (EC 4.2.1.59), no gene assigned. MetaNetX MNXR68170.
- H+ + NADH + trans-Tetradec-2-enoyl-[acyl-carrier protein] => Myristoyl-ACP (n-C14:0ACP) + NAD+ in the cytosol. enoyl-[acyl-carrier-protein] reductase (NADH) (n-C14:0) (EC 1.3.1.9), encoded by SEEE1566_RS33980. MetaNetX MNXR68773.
- H+ + Malonyl-[acyl-carrier protein] + Myristoyl-ACP (n-C14:0ACP) => 3-Oxohexadecanoyl-[acyl-carrier protein] + acyl carrier protein + CO2 in the cytosol. 3-oxoacyl-[acyl-carrier-protein] synthase (n-C16:0) (EC 2.3.1.41), encoded by (SEEE1566_RS44230 and SEEE1566_RS44210) or SEEE1566_RS27560. MetaNetX MNXR81383.
- 3-Oxohexadecanoyl-[acyl-carrier protein] + H+ + NADPH <=> R-3-hydroxypalmitoyl-[acyl-carrier protein] + NADP+ in the cytosol. 3-oxoacyl-[acyl-carrier-protein] reductase (n-C16:0) (EC 1.1.1.100), encoded by SEEE1566_RS44220. MetaNetX MNXR68186.
- R-3-hydroxypalmitoyl-[acyl-carrier protein] => H2O + trans-Hexadec-2-enoyl-[acyl-carrier protein] in the cytosol. 3-hydroxyacyl-[acyl-carrier-protein] dehydratase (n-C16:0) (EC 4.2.1.59), no gene assigned. MetaNetX MNXR68172.
- H+ + NADH + trans-Hexadec-2-enoyl-[acyl-carrier protein] => NAD+ + Palmitoyl-ACP (n-C16:0ACP) in the cytosol. enoyl-[acyl-carrier-protein] reductase (NADH) (n-C16:0) (EC 1.3.1.9), encoded by SEEE1566_RS33980. MetaNetX MNXR74372.
- H+ + Malonyl-[acyl-carrier protein] + Palmitoyl-ACP (n-C16:0ACP) => 3-Oxooctadecanoyl-[acyl-carrier protein] + acyl carrier protein + CO2 in the cytosol. 3-oxoacyl-[acyl-carrier-protein] synthase (n-C18:0) (EC 2.3.1.41), encoded by SEEE1566_RS44210 and SEEE1566_RS44230. MetaNetX MNXR79893.
- 3-Oxooctadecanoyl-[acyl-carrier protein] + H+ + NADPH <=> (R)-3-Hydroxyoctadecanoyl-[acyl-carrier protein] + NADP+ in the cytosol. 3-oxoacyl-[acyl-carrier-protein] reductase (n-C18:0) (EC 1.1.1.100), encoded by SEEE1566_RS44220. MetaNetX MNXR27735.
- (R)-3-Hydroxyoctadecanoyl-[acyl-carrier protein] => H2O + trans-octadec-2-enoyl-[acyl-carrier protein] in the cytosol. 3-hydroxyacyl-[acyl-carrier-protein] dehydratase (n-C18:0) (EC 4.2.1.59), no gene assigned. MetaNetX MNXR27736.
- H+ + NADH + trans-octadec-2-enoyl-[acyl-carrier protein] => NAD+ + Octadecanoyl-ACP (n-C18:0ACP) in the cytosol. enoyl-[acyl-carrier-protein] reductase (NADH) (n-C18:0) (EC 1.3.1.9), encoded by SEEE1566_RS33980. MetaNetX MNXR27738.
- H+ + Malonyl-[acyl-carrier protein] + Octanoyl-ACP (n-C8:0ACP) => 3-Oxodecanoyl-[acyl-carrier protein] + acyl carrier protein + CO2 in the cytosol. 3-oxoacyl-[acyl-carrier-protein] synthase (n-C10:0) (EC 2.3.1.41), encoded by (SEEE1566_RS44230 and SEEE1566_RS44210) or SEEE1566_RS27560. MetaNetX MNXR81380.
- 3-Oxodecanoyl-[acyl-carrier protein] + H+ + NADPH <=> (R)-3-Hydroxydecanoyl-[acyl-carrier protein] + NADP+ in the cytosol. 3-oxoacyl-[acyl-carrier-protein] reductase (n-C10:0) (EC 1.1.1.100), encoded by SEEE1566_RS44220. MetaNetX MNXR68183.
- (R)-3-Hydroxydecanoyl-[acyl-carrier protein] => H2O + trans-Dec-2-enoyl-[acyl-carrier protein] in the cytosol. 3-hydroxyacyl-[acyl-carrier-protein] dehydratase (n-C10:0) (EC 4.2.1.59), no gene assigned. MetaNetX MNXR68167.
- H+ + NADH + trans-Dec-2-enoyl-[acyl-carrier protein] => Decanoyl-ACP (n-C10:0ACP) + NAD+ in the cytosol. enoyl-[acyl-carrier-protein] reductase (NADH) (n-C10:0) (EC 1.3.1.9), encoded by SEEE1566_RS33980. MetaNetX MNXR68768.
- Decanoyl-ACP (n-C10:0ACP) + H+ + Malonyl-[acyl-carrier protein] => 3-Oxododecanoyl-[acyl-carrier protein] + acyl carrier protein + CO2 in the cytosol. 3-oxoacyl-[acyl-carrier-protein] synthase (n-C12:0) (EC 2.3.1.41), encoded by (SEEE1566_RS44210 and SEEE1566_RS44230) or SEEE1566_RS27560. MetaNetX MNXR81381.
- 3-Oxododecanoyl-[acyl-carrier protein] + H+ + NADPH <=> (R)-3-Hydroxydodecanoyl-[acyl-carrier protein] + NADP+ in the cytosol. 3-oxoacyl-[acyl-carrier-protein] reductase (n-C12:0) (EC 1.1.1.100), encoded by SEEE1566_RS44220. MetaNetX MNXR68184.
- (R)-3-Hydroxydodecanoyl-[acyl-carrier protein] => H2O + trans-Dodec-2-enoyl-[acyl-carrier protein] in the cytosol. 3-hydroxyacyl-[acyl-carrier-protein] dehydratase (n-C12:0) (EC 4.2.1.59), no gene assigned. MetaNetX MNXR68168.
- H+ + NADH + trans-Dodec-2-enoyl-[acyl-carrier protein] => Dodecanoyl-ACP (n-C12:0ACP) + NAD+ in the cytosol. enoyl-[acyl-carrier-protein] reductase (NADH) (n-C12:0) (EC 1.3.1.9), encoded by SEEE1566_RS33980. MetaNetX MNXR68770.
- 10-methyl-dodecanoyl-ACP + H+ + Malonyl-[acyl-carrier protein] => 12-methyl-3-oxo-tetra-decanoyl-ACP + acyl carrier protein + CO2 in the cytosol. 10-methyl-dodecanoyl-ACPmalonyl-[acyl-carrier-protein] C-acyltransferase (decarboxylating) (EC 2.3.1.41), encoded by SEEE1566_RS44210 and SEEE1566_RS44230. MetaNetX MNXR47558.
- 12-methyl-3-oxo-tetra-decanoyl-ACP + H+ + NADPH <=> 12-methyl-3-hydroxy-tetra-decanoyl-ACP + NADP+ in the cytosol. 12-methyl-3-oxo-tetra-decanoyl-ACPNADP+ oxidoreductase (EC 1.1.1.100), encoded by SEEE1566_RS44220. MetaNetX MNXR27650.
- 12-methyl-3-hydroxy-tetra-decanoyl-ACP => 12-methyl-trans-tetra-dec-2-enoyl-ACP + H2O in the cytosol. 12-methyl-3-hydroxy-tetra-decanoyl-ACP hydro-lyase (EC 4.2.1.59), no gene assigned. MetaNetX MNXR27651.
- 12-methyl-trans-tetra-dec-2-enoyl-ACP + H+ + NADH => 12-methyl-tetra-decanoyl-ACP + NAD+ in the cytosol. 12-methyl-trans-tetra-dec-2-enoyl-ACPNAD+ oxidoreductase (A-specific) (EC 1.3.1.9), encoded by SEEE1566_RS33980. MetaNetX MNXR27711.
- 12-methyl-tetra-decanoyl-ACP + H+ + Malonyl-[acyl-carrier protein] => 14-methyl-3-oxo-hexa-decanoyl-ACP + acyl carrier protein + CO2 in the cytosol. 12-methyl-tetra-decanoyl-ACPmalonyl-[acyl-carrier-protein] C-acyltransferase (decarboxylating) (EC 2.3.1.41), encoded by SEEE1566_RS44230 and SEEE1566_RS44210. MetaNetX MNXR47559.
- 14-methyl-3-oxo-hexa-decanoyl-ACP + H+ + NADPH <=> 14-methyl-3-hydroxy-hexa-decanoyl-ACP + NADP+ in the cytosol. 14-methyl-3-oxo-hexa-decanoyl-ACPNADP+ oxidoreductase (EC 1.1.1.100), encoded by SEEE1566_RS44220. MetaNetX MNXR27654.
- 14-methyl-3-hydroxy-hexa-decanoyl-ACP => 14-methyl-trans-hexa-dec-2-enoyl-ACP + H2O in the cytosol. 14-methyl-3-hydroxy-hexa-decanoyl-ACP hydro-lyase (EC 4.2.1.59), no gene assigned. MetaNetX MNXR27655.
- 14-methyl-trans-hexa-dec-2-enoyl-ACP + H+ + NADH => 14-methyl-hexa-decanoyl-ACP + NAD+ in the cytosol. 14-methyl-trans-hexa-dec-2-enoyl-ACPNAD+ oxidoreductase (A-specific) (EC 1.3.1.9), encoded by SEEE1566_RS33980. MetaNetX MNXR27712.
- 11-methyl-dodecanoyl-ACP + H+ + Malonyl-[acyl-carrier protein] => 13-methyl-3-oxo-tetra-decanoyl-ACP + acyl carrier protein + CO2 in the cytosol. 11-methyl-dodecanoyl-ACPmalonyl-[acyl-carrier-protein] C-acyltransferase (decarboxylating) (EC 2.3.1.41), encoded by SEEE1566_RS44230 and SEEE1566_RS44210. MetaNetX MNXR47565.
- 13-methyl-3-oxo-tetra-decanoyl-ACP + H+ + NADPH <=> 13-methyl-3-hydroxy-tetra-decanoyl-ACP + NADP+ in the cytosol. 13-methyl-3-oxo-tetra-decanoyl-ACPNADP+ oxidoreductase (EC 1.1.1.100), encoded by SEEE1566_RS44220. MetaNetX MNXR27675.
- 13-methyl-3-hydroxy-tetra-decanoyl-ACP => 13-methyl-trans-tetra-dec-2-enoyl-ACP + H2O in the cytosol. 13-methyl-3-hydroxy-tetra-decanoyl-ACP hydro-lyase (EC 4.2.1.59), no gene assigned. MetaNetX MNXR27676.
- 13-methyl-trans-tetra-dec-2-enoyl-ACP + H+ + NADH => 13-methyl-tetra-decanoyl-ACP + NAD+ in the cytosol. 13-methyl-trans-tetra-dec-2-enoyl-ACPNAD+ oxidoreductase (A-specific) (EC 1.3.1.9), encoded by SEEE1566_RS33980. MetaNetX MNXR27717.
- 13-methyl-tetra-decanoyl-ACP + H+ + Malonyl-[acyl-carrier protein] => 15-methyl-3-oxo-hexa-decanoyl-ACP + acyl carrier protein + CO2 in the cytosol. 13-methyl-tetra-decanoyl-ACPmalonyl-[acyl-carrier-protein] C-acyltransferase (decarboxylating) (EC 2.3.1.41), encoded by SEEE1566_RS44210 and SEEE1566_RS44230. MetaNetX MNXR47566.
- 15-methyl-3-oxo-hexa-decanoyl-ACP + H+ + NADPH <=> 15-methyl-3-hydroxy-hexa-decanoyl-ACP + NADP+ in the cytosol. 15-methyl-3-oxo-hexa-decanoyl-ACPNADP+ oxidoreductase (EC 1.1.1.100), encoded by SEEE1566_RS44220. MetaNetX MNXR27679.
- 15-methyl-3-hydroxy-hexa-decanoyl-ACP => 15-methyl-trans-hexa-dec-2-enoyl-ACP + H2O in the cytosol. 15-methyl-3-hydroxy-hexa-decanoyl-ACP hydro-lyase (EC 4.2.1.59), no gene assigned. MetaNetX MNXR27680.
- 15-methyl-trans-hexa-dec-2-enoyl-ACP + H+ + NADH => 15-methyl-hexa-decanoyl-ACP + NAD+ in the cytosol. 15-methyl-trans-hexa-dec-2-enoyl-ACPNAD+ oxidoreductase (A-specific) (EC 1.3.1.9), encoded by SEEE1566_RS33980. MetaNetX MNXR27718.
- 12-methyl-tridecanoyl-ACP + H+ + Malonyl-[acyl-carrier protein] => 14-methyl-3-oxo-pentadecanoyl-ACP + acyl carrier protein + CO2 in the cytosol. 12-methyl-tridecanoyl-ACPmalonyl-[acyl-carrier-protein] C-acyltransferase (decarboxylating) (EC 2.3.1.41), encoded by SEEE1566_RS44230 and SEEE1566_RS44210. MetaNetX MNXR47573.
- 14-methyl-3-oxo-pentadecanoyl-ACP + H+ + NADPH <=> 14-methyl-3-hydroxy-pentadecanoyl-ACP + NADP+ in the cytosol. 14-methyl-3-oxo-pentadecanoyl-ACPNADP+ oxidoreductase (EC 1.1.1.100), encoded by SEEE1566_RS44220. MetaNetX MNXR27704.
- 2-methylpropionyl-ACP,isobutyryl-ACP + H+ + Malonyl-[acyl-carrier protein] => 4-methyl-3-oxo-pentanoyl-ACP + acyl carrier protein + CO2 in the cytosol. 2-methylpropionyl-ACPmalonyl-[acyl-carrier-protein] C-acyltransferase (decarboxylating) (EC 2.3.1.41), encoded by SEEE1566_RS44230 and SEEE1566_RS44210. MetaNetX MNXR47568.
- 4-methyl-3-oxo-pentanoyl-ACP + H+ + NADPH <=> 4-methyl-3-hydroxy-pentanoyl-ACP + NADP+ in the cytosol. 4-methyl-3-oxo-pentanoyl-ACPNADP+ oxidoreductase (EC 1.1.1.100), encoded by SEEE1566_RS44220. MetaNetX MNXR27684.
- 3-methylbutanoyl-ACP,isovaleryl-ACP + H+ + Malonyl-[acyl-carrier protein] => 5-methyl-3-oxo-hexanoyl-ACP + acyl carrier protein + CO2 in the cytosol. 3-methylbutanoyl-ACPmalonyl-[acyl-carrier-protein] C-acyltransferase (decarboxylating) (EC 2.3.1.41), encoded by SEEE1566_RS44210 and SEEE1566_RS44230. MetaNetX MNXR47561.
- 5-methyl-3-oxo-hexanoyl-ACP + H+ + NADPH <=> 5-methyl-3-hydroxy-hexanoyl-ACP + NADP+ in the cytosol. 5-methyl-3-oxo-hexanoyl-ACPNADP+ oxidoreductase (EC 1.1.1.100), encoded by SEEE1566_RS44220. MetaNetX MNXR27659.
- 5-methyl-3-hydroxy-hexanoyl-ACP => 5-methyl-trans-hex-2-enoyl-ACP + H2O in the cytosol. 5-methyl-3-hydroxy-hexanoyl-ACP hydro-lyase (EC 4.2.1.59), no gene assigned. MetaNetX MNXR27660.
- 5-methyl-trans-hex-2-enoyl-ACP + H+ + NADH => 5-methyl-hexanoyl-ACP + NAD+ in the cytosol. 5-methyl-trans-hex-2-enoyl-ACPNAD+ oxidoreductase (A-specific) (EC 1.3.1.9), encoded by SEEE1566_RS33980. MetaNetX MNXR27713.
- 5-methyl-hexanoyl-ACP + H+ + Malonyl-[acyl-carrier protein] => 7-methyl-3-oxo-octanoyl-ACP + acyl carrier protein + CO2 in the cytosol. 5-methyl-hexanoyl-ACPmalonyl-[acyl-carrier-protein] C-acyltransferase (decarboxylating) (EC 2.3.1.41), encoded by SEEE1566_RS44210 and SEEE1566_RS44230. MetaNetX MNXR47562.
- 7-methyl-3-oxo-octanoyl-ACP + H+ + NADPH <=> 7-methyl-3-hydroxy-octanoyl-ACP + NADP+ in the cytosol. 7-methyl-3-oxo-octanoyl-ACPNADP+ oxidoreductase (EC 1.1.1.100), encoded by SEEE1566_RS44220. MetaNetX MNXR27663.
- 7-methyl-3-hydroxy-octanoyl-ACP => 7-methyl-trans-oct-2-enoyl-ACP + H2O in the cytosol. 7-methyl-3-hydroxy-octanoyl-ACP hydro-lyase (EC 4.2.1.59), no gene assigned. MetaNetX MNXR27664.
- 7-methyl-trans-oct-2-enoyl-ACP + H+ + NADH => 7-methyl-octanoyl-ACP + NAD+ in the cytosol. 7-methyl-trans-oct-2-enoyl-ACPNAD+ oxidoreductase (A-specific) (EC 1.3.1.9), encoded by SEEE1566_RS33980. MetaNetX MNXR27714.
- 7-methyl-octanoyl-ACP + H+ + Malonyl-[acyl-carrier protein] => 9-methyl-3-oxo-decanoyl-ACP + acyl carrier protein + CO2 in the cytosol. 7-methyl-octanoyl-ACPmalonyl-[acyl-carrier-protein] C-acyltransferase (decarboxylating) (EC 2.3.1.41), encoded by SEEE1566_RS44210 and SEEE1566_RS44230. MetaNetX MNXR47563.
- 9-methyl-3-oxo-decanoyl-ACP + H+ + NADPH <=> 9-methyl-3-hydroxy-decanoyl-ACP + NADP+ in the cytosol. 9-methyl-3-oxo-decanoyl-ACPNADP+ oxidoreductase (EC 1.1.1.100), encoded by SEEE1566_RS44220. MetaNetX MNXR27667.
- 9-methyl-3-hydroxy-decanoyl-ACP => 9-methyl-trans-dec-2-enoyl-ACP + H2O in the cytosol. 9-methyl-3-hydroxy-decanoyl-ACP hydro-lyase (EC 4.2.1.59), no gene assigned. MetaNetX MNXR27668.
- 9-methyl-trans-dec-2-enoyl-ACP + H+ + NADH => 9-methyl-decanoyl-ACP + NAD+ in the cytosol. 9-methyl-trans-dec-2-enoyl-ACPNAD+ oxidoreductase (A-specific) (EC 1.3.1.9), encoded by SEEE1566_RS33980. MetaNetX MNXR27715.
- 9-methyl-decanoyl-ACP + H+ + Malonyl-[acyl-carrier protein] => 11-methyl-3-oxo-dodecanoyl-ACP + acyl carrier protein + CO2 in the cytosol. 9-methyl-decanoyl-ACPmalonyl-[acyl-carrier-protein] C-acyltransferase (decarboxylating) (EC 2.3.1.41), encoded by SEEE1566_RS44230 and SEEE1566_RS44210. MetaNetX MNXR47564.
- 11-methyl-3-oxo-dodecanoyl-ACP + H+ + NADPH <=> 11-methyl-3-hydroxy-dodecanoyl-ACP + NADP+ in the cytosol. 11-methyl-3-oxo-dodecanoyl-ACPNADP+ oxidoreductase (EC 1.1.1.100), encoded by SEEE1566_RS44220. MetaNetX MNXR27671.
- 11-methyl-3-hydroxy-dodecanoyl-ACP => 11-methyl-trans-dodec-2-enoyl-ACP + H2O in the cytosol. 11-methyl-3-hydroxy-dodecanoyl-ACP hydro-lyase (EC 4.2.1.59), no gene assigned. MetaNetX MNXR27672.
- 11-methyl-trans-dodec-2-enoyl-ACP + H+ + NADH => 11-methyl-dodecanoyl-ACP + NAD+ in the cytosol. 11-methyl-trans-dodec-2-enoyl-ACPNAD+ oxidoreductase (A-specific) (EC 1.3.1.9), encoded by SEEE1566_RS33980. MetaNetX MNXR27716.
- 2-methylbutanoyl-ACP,2-methylbutyryl-ACP + H+ + Malonyl-[acyl-carrier protein] => 4-methyl-3-oxo-hexanoyl-ACP + acyl carrier protein + CO2 in the cytosol. 4-methyl-3-oxo-hexanoyl-ACPmalonyl-[acyl-carrier-protein] C-acyltransferase (decarboxylating) (EC 2.3.1.41), encoded by SEEE1566_RS44230 and SEEE1566_RS44210. MetaNetX MNXR47554.
- 4-methyl-3-oxo-hexanoyl-ACP + H+ + NADPH <=> 4-methyl-3-hydroxy-hexanoyl-ACP + NADP+ in the cytosol. 4-methyl-3-oxo-hexanoyl-ACPNADP+ oxidoreductase (EC 1.1.1.100), encoded by SEEE1566_RS44220. MetaNetX MNXR27634.
- 4-methyl-3-hydroxy-hexanoyl-ACP => 4-methyl-trans-hex-2-enoyl-ACP + H2O in the cytosol. 4-methyl-3-hydroxy-hexanoyl-ACP hydro-lyase (EC 4.2.1.59), no gene assigned. MetaNetX MNXR27635.
- 4-methyl-trans-hex-2-enoyl-ACP + H+ + NADH => 4-methyl-hexanoyl-ACP + NAD+ in the cytosol. 4-methyl-trans-hex-2-enoyl-ACPNAD+ oxidoreductase (A-specific) (EC 1.3.1.9), encoded by SEEE1566_RS33980. MetaNetX MNXR27707.
- 4-methyl-hexanoyl-ACP + H+ + Malonyl-[acyl-carrier protein] => 6-methyl-3-oxo-octanoyl-ACP + acyl carrier protein + CO2 in the cytosol. 4-methyl-hexanoyl-ACPmalonyl-[acyl-carrier-protein] C-acyltransferase (decarboxylating) (EC 2.3.1.41), encoded by SEEE1566_RS44230 and SEEE1566_RS44210. MetaNetX MNXR47555.
- 6-methyl-3-oxo-octanoyl-ACP + H+ + NADPH <=> 6-methyl-3-hydroxy-octanoyl-ACP + NADP+ in the cytosol. 6-methyl-3-oxo-octanoyl-ACPNADP+ oxidoreductase (EC 1.1.1.100), encoded by SEEE1566_RS44220. MetaNetX MNXR27638.
- 6-methyl-3-hydroxy-octanoyl-ACP => 6-methyl-trans-oct-2-enoyl-ACP + H2O in the cytosol. 6-methyl-3-hydroxy-octanoyl-ACP hydro-lyase (EC 4.2.1.59), no gene assigned. MetaNetX MNXR27639.
- 6-methyl-trans-oct-2-enoyl-ACP + H+ + NADH => 6-methyl-octanoyl-ACP + NAD+ in the cytosol. 6-methyl-trans-oct-2-enoyl-ACPNAD+ oxidoreductase (A-specific) (EC 1.3.1.9), encoded by SEEE1566_RS33980. MetaNetX MNXR27708.
- 6-methyl-octanoyl-ACP + H+ + Malonyl-[acyl-carrier protein] => 8-methyl-3-oxo-decanoyl-ACP + acyl carrier protein + CO2 in the cytosol. 6-methyl-octanoyl-ACPmalonyl-[acyl-carrier-protein] C-acyltransferase (decarboxylating) (EC 2.3.1.41), encoded by SEEE1566_RS44230 and SEEE1566_RS44210. MetaNetX MNXR47556.
- 8-methyl-3-oxo-decanoyl-ACP + H+ + NADPH <=> 8-methyl-3-hydroxy-decanoyl-ACP + NADP+ in the cytosol. 8-methyl-3-oxo-decanoyl-ACPNADP+ oxidoreductase (EC 1.1.1.100), encoded by SEEE1566_RS44220. MetaNetX MNXR27642.
- 8-methyl-3-hydroxy-decanoyl-ACP => 8-methyl-trans-dec-2-enoyl-ACP + H2O in the cytosol. 8-methyl-3-hydroxy-decanoyl-ACP hydro-lyase (EC 4.2.1.59), no gene assigned. MetaNetX MNXR27643.
- 8-methyl-trans-dec-2-enoyl-ACP + H+ + NADH => 8-methyl-decanoyl-ACP + NAD+ in the cytosol. 8-methyl-trans-dec-2-enoyl-ACPNAD+ oxidoreductase (A-specific) (EC 1.3.1.9), encoded by SEEE1566_RS33980. MetaNetX MNXR27709.
- 8-methyl-decanoyl-ACP + H+ + Malonyl-[acyl-carrier protein] => 10-methyl-3-oxo-dodecanoyl-ACP + acyl carrier protein + CO2 in the cytosol. 8-methyl-decanoyl-ACPmalonyl-[acyl-carrier-protein] C-acyltransferase (decarboxylating) (EC 2.3.1.41), encoded by SEEE1566_RS44210 and SEEE1566_RS44230. MetaNetX MNXR47557.
- 10-methyl-3-oxo-dodecanoyl-ACP + H+ + NADPH <=> 10-methyl-3-hydroxy-dodecanoyl-ACP + NADP+ in the cytosol. 10-methyl-3-oxo-dodecanoyl-ACPNADP+ oxidoreductase (EC 1.1.1.100), encoded by SEEE1566_RS44220. MetaNetX MNXR27646.
- 10-methyl-3-hydroxy-dodecanoyl-ACP => 10-methyl-trans-dodec-2-enoyl-ACP + H2O in the cytosol. 10-methyl-3-hydroxy-dodecanoyl-ACP hydro-lyase (EC 4.2.1.59), no gene assigned. MetaNetX MNXR27647.
- 10-methyl-trans-dodec-2-enoyl-ACP + H+ + NADH => 10-methyl-dodecanoyl-ACP + NAD+ in the cytosol. 10-methyl-trans-dodec-2-enoyl-ACPNAD+ oxidoreductase (A-specific) (EC 1.3.1.9), encoded by SEEE1566_RS33980. MetaNetX MNXR27710.
- 4-methyl-pentanoyl-ACP + H+ + Malonyl-[acyl-carrier protein] => 6-methyl-3-oxo-heptanoyl-ACP + acyl carrier protein + CO2 in the cytosol. 4-methyl-pentanoyl-ACPmalonyl-[acyl-carrier-protein] C-acyltransferase (decarboxylating) (EC 2.3.1.41), encoded by SEEE1566_RS44230 and SEEE1566_RS44210. MetaNetX MNXR47569.
- 6-methyl-3-oxo-heptanoyl-ACP + H+ + NADPH <=> 6-methyl-3-hydroxy-heptanoyl-ACP + NADP+ in the cytosol. 6-methyl-3-oxo-heptanoyl-ACPNADP+ oxidoreductase (EC 1.1.1.100), encoded by SEEE1566_RS44220. MetaNetX MNXR27688.
- Butyryl-ACP (n-C4:0ACP) + H+ + Malonyl-[acyl-carrier protein] => 3-Oxohexanoyl-[acyl-carrier protein] + acyl carrier protein + CO2 in the cytosol. 3-oxoacyl-[acyl-carrier-protein] synthase (n-C6:0) (EC 2.3.1.41), encoded by (SEEE1566_RS44210 and SEEE1566_RS44230) or SEEE1566_RS27560. MetaNetX MNXR81385.
- 3-Oxohexanoyl-[acyl-carrier protein] + H+ + NADPH <=> (R)-3-Hydroxyhexanoyl-[acyl-carrier protein] + NADP+ in the cytosol. 3-oxoacyl-[acyl-carrier-protein] reductase (n-C6:0) (EC 1.1.1.100), encoded by SEEE1566_RS44220. MetaNetX MNXR68190.
- (R)-3-Hydroxyhexanoyl-[acyl-carrier protein] => H2O + trans-Hex-2-enoyl-[acyl-carrier protein] in the cytosol. 3-hydroxyacyl-[acyl-carrier-protein] dehydratase (n-C6:0) (EC 4.2.1.59), no gene assigned. MetaNetX MNXR68177.
- H+ + NADH + trans-Hex-2-enoyl-[acyl-carrier protein] => Hexanoyl-ACP (n-C6:0ACP) + NAD+ in the cytosol. enoyl-[acyl-carrier-protein] reductase (NADH) (n-C6:0) (EC 1.3.1.9), encoded by SEEE1566_RS33980. MetaNetX MNXR68780.
- H+ + Hexanoyl-ACP (n-C6:0ACP) + Malonyl-[acyl-carrier protein] => 3-Oxooctanoyl-[acyl-carrier protein] + acyl carrier protein + CO2 in the cytosol. 3-oxoacyl-[acyl-carrier-protein] synthase (n-C8:0) (EC 2.3.1.41), encoded by (SEEE1566_RS44210 and SEEE1566_RS44230) or SEEE1566_RS27560. MetaNetX MNXR81386.
- 3-Oxooctanoyl-[acyl-carrier protein] + H+ + NADPH <=> (R)-3-Hydroxyoctanoyl-[acyl-carrier protein] + NADP+ in the cytosol. 3-oxoacyl-[acyl-carrier-protein] reductase (n-C8:0) (EC 1.1.1.100), encoded by SEEE1566_RS44220. MetaNetX MNXR68191.
- (R)-3-Hydroxyoctanoyl-[acyl-carrier protein] => H2O + trans-Oct-2-enoyl-[acyl-carrier protein] in the cytosol. 3-hydroxyacyl-[acyl-carrier-protein] dehydratase (n-C8:0) (EC 4.2.1.59), no gene assigned. MetaNetX MNXR68178.
- H+ + NADH + trans-Oct-2-enoyl-[acyl-carrier protein] => NAD+ + Octanoyl-ACP (n-C8:0ACP) in the cytosol. enoyl-[acyl-carrier-protein] reductase (NADH) (n-C8:0) (EC 1.3.1.9), encoded by SEEE1566_RS33980. MetaNetX MNXR68782.
- 6-methyl-heptanoyl-ACP + H+ + Malonyl-[acyl-carrier protein] => 8-methyl-3-oxo-nonanoyl-ACP + acyl carrier protein + CO2 in the cytosol. 6-methyl-heptanoyl-ACPmalonyl-[acyl-carrier-protein] C-acyltransferase (decarboxylating) (EC 2.3.1.41), encoded by SEEE1566_RS44210 and SEEE1566_RS44230. MetaNetX MNXR47570.
- 8-methyl-3-oxo-nonanoyl-ACP + H+ + NADPH <=> 8-methyl-3-hydroxy-nonanoyl-ACP + NADP+ in the cytosol. 8-methyl-3-oxo-nonanoyl-ACPNADP+ oxidoreductase (EC 1.1.1.100), encoded by SEEE1566_RS44220. MetaNetX MNXR27692.
- 8-methyl-nonanoyl-ACP + H+ + Malonyl-[acyl-carrier protein] => 10-methyl-3-oxo-undecanoyl-ACP + acyl carrier protein + CO2 in the cytosol. 8-methyl-nonanoyl-ACPmalonyl-[acyl-carrier-protein] C-acyltransferase (decarboxylating) (EC 2.3.1.41), encoded by SEEE1566_RS44210 and SEEE1566_RS44230. MetaNetX MNXR47571.
- 10-methyl-3-oxo-undecanoyl-ACP + H+ + NADPH <=> 10-methyl-3-hydroxy-undecanoyl-ACP + NADP+ in the cytosol. 10-methyl-3-oxo-undecanoyl-ACPNADP+ oxidoreductase (EC 1.1.1.100), encoded by SEEE1566_RS44220. MetaNetX MNXR27696.
- Acetyl-ACP + H+ + Malonyl-[acyl-carrier protein] => acyl carrier protein + Acetoacetyl-ACP + CO2 in the cytosol. beta-ketoacyl-ACP synthase (EC 2.3.1.41), encoded by (SEEE1566_RS44210 and SEEE1566_RS44230) or SEEE1566_RS27560. MetaNetX MNXR83172.
- Acetoacetyl-ACP + H+ + NADPH <=> (3R)-3-Hydroxyacyl-[acyl-carrier protein] + NADP+ in the cytosol. 3-oxoacyl-[acyl-carrier-protein] reductase (n-C4:0) (EC 1.1.1.100), encoded by SEEE1566_RS44220. MetaNetX MNXR74285.
- (3R)-3-Hydroxyacyl-[acyl-carrier protein] => But-2-enoyl-[acyl-carrier protein] + H2O in the cytosol. 3-hydroxyacyl-[acyl-carrier-protein] dehydratase (n-C4:0) (EC 4.2.1.59), no gene assigned. MetaNetX MNXR71008.
- But-2-enoyl-[acyl-carrier protein] + H+ + NADH => Butyryl-ACP (n-C4:0ACP) + NAD+ in the cytosol. enoyl-[acyl-carrier-protein] reductase (NADH) (n-C4:0) (EC 1.3.1.9), encoded by SEEE1566_RS33980.
- 12-methyl-trans-tridec-2-enoyl-ACP + H+ + NADH => 12-methyl-tridecanoyl-ACP + NAD+ in the cytosol. 12-methyl-trans-tridec-2-enoyl-ACPNAD+ oxidoreductase (A-specific) (EC 1.3.1.9), encoded by SEEE1566_RS33980. MetaNetX MNXR27723.
- 14-methyl-trans-pentadec-2-enoyl-ACP + H+ + NADH => 14-methyl-pentadecanoyl-ACP + NAD+ in the cytosol. 14-methyl-trans-pentadec-2-enoyl-ACPNAD+ oxidoreductase (A-specific) (EC 1.3.1.9), encoded by SEEE1566_RS33980. MetaNetX MNXR27724.
- 4-methyl-trans-pent-2-enoyl-ACP + H+ + NADH => 4-methyl-pentanoyl-ACP + NAD+ in the cytosol. 4-methyl-trans-pent-2-enoyl-ACPNAD+ oxidoreductase (A-specific) (EC 1.3.1.9), encoded by SEEE1566_RS33980. MetaNetX MNXR27719.
- 6-methyl-trans-hept-2-enoyl-ACP + H+ + NADH => 6-methyl-heptanoyl-ACP + NAD+ in the cytosol. 6-methyl-trans-hept-2-enoyl-ACPNAD+ oxidoreductase (A-specific) (EC 1.3.1.9), encoded by SEEE1566_RS33980. MetaNetX MNXR27720.
- 8-methyl-trans-non-2-enoyl-ACP + H+ + NADH => 8-methyl-nonanoyl-ACP + NAD+ in the cytosol. 8-methyl-trans-non-2-enoyl-ACPNAD+ oxidoreductase (A-specific) (EC 1.3.1.9), encoded by SEEE1566_RS33980. MetaNetX MNXR27721.
- 2-Methylprop-2-enoyl-CoA + H2O => (S)-3-Hydroxyisobutyryl-CoA in the cytosol. 3-hydroxyacyl-CoA dehydratase (3-hydroxyisobutyryl-CoA) (EC 4.2.1.17), encoded by SEEE1566_RS27610 or SEEE1566_RS24670. MetaNetX MNXR32870.
- 2-methylcrotonoyl-CoA(4-) + H2O <=> (2S,3S)-3-hydroxy-2-methylbutanoyl-CoA(4-) in the cytosol. 2-Methylprop-2-enoyl-CoA (2-Methylbut-2-enoyl-CoA) (EC 4.2.1.17), encoded by SEEE1566_RS24670 or SEEE1566_RS27610. MetaNetX MNXR1873.
- (2S,3S)-3-hydroxy-2-methylbutanoyl-CoA(4-) + NAD+ <=> 2-methylacetoacetyl-CoA(4-) + H+ + NADH in the cytosol. 3-hydroxyacyl-CoA dehydrogenase (2-Methylacetoacetyl-CoA) (EC 1.1.1.35), encoded by unknown gene and (SEEE1566_RS24670 or SEEE1566_RS27610). MetaNetX MNXR2909.
- ATP + CoA + tetradecanoate (n-C14:0) => AMP + Diphosphate + Tetradecanoyl-CoA (n-C14:0CoA) in the cytosol. Fatty-Acid- Coenzyme A Ligase (Tetradecanoate) (EC 6.2.1.3), encoded by SEEE1566_RS34550.
- ATP + CoA + Hexadecanoate (n-C16:0) => AMP + Palmitoyl-CoA (n-C16:0CoA) + Diphosphate in the cytosol. C160 Fatty Acid Activation (EC 6.2.1.3), encoded by SEEE1566_RS34550.
- ATP + CoA + Hexadecenoate (n-C16:1) <=> AMP + Hexadecenoyl-CoA (n-C16:1CoA) + Diphosphate in the cytosol. Fatty-Acid- Coenzyme A Ligase (Hexadecenoate), encoded by SEEE1566_RS34550. MetaNetX MNXR99156.
- ATP + CoA + octadecanoate (n-C18:0) => AMP + Diphosphate + Stearoyl-CoA (n-C18:0CoA) in the cytosol. C180 Fatty Acid Activation (EC 6.2.1.3), encoded by SEEE1566_RS34550.
- ATP + CoA + octadecenoate (n-C18:1) => AMP + Octadecenoyl-CoA (n-C18:1CoA) + Diphosphate in the cytosol. C181 Fatty Acid Activation (EC 6.2.1.3), encoded by SEEE1566_RS34550.
- ATP + CoA + Fatty acid (Anteiso-C15:0) <=> fa4coa,Anteiso-C15:0 CoA Anteisopentadecanoyl-CoA + AMP + Diphosphate in the cytosol. fatty-acid--CoA ligase (ANTEISO15) (EC 6.2.1.3), encoded by SEEE1566_RS34550. MetaNetX MNXR27602.
- ATP + CoA + Fatty acid (Anteiso-C17:0) <=> fa12coa,Anteiso-C17:0 CoA Anteisoheptadecanoyl-CoA + AMP + Diphosphate in the cytosol. fatty-acid--CoA ligase (ANTEISO17) (EC 6.2.1.3), encoded by SEEE1566_RS34550. MetaNetX MNXR27605.
- ATP + CoA + Fatty acid (Iso-C14:0) <=> AMP + fa1coa,Iso-C14:0 CoA Isotetradecanoyl-CoA + Diphosphate in the cytosol. fatty-acid--CoA ligase (ISO14) (EC 6.2.1.3), encoded by SEEE1566_RS34550. MetaNetX MNXR27601.
- ATP + CoA + Fatty acid (Iso-C15:0) <=> AMP + fa3coa,Iso-C15:0 CoA Isopentadecanoyl-CoA + Diphosphate in the cytosol. fatty-acid--CoA ligase (ISO15) (EC 6.2.1.3), encoded by SEEE1566_RS34550. MetaNetX MNXR27603.
- ATP + CoA + Fatty acid (iso-C16:0) <=> AMP + fa6coa,Iso-C16:0 CoA Isohexadecanoyl-CoA + Diphosphate in the cytosol. fatty-acid--CoA ligase (ISO16) (EC 6.2.1.3), encoded by SEEE1566_RS34550. MetaNetX MNXR27604.
- ATP + CoA + Fatty acid (Iso-C17:0) <=> AMP + fa11coa, Iso-C17:0 CoA Isoheptadecanoyl-CoA + Diphosphate in the cytosol. fatty-acid--CoA ligase (ISO17) (EC 6.2.1.3), encoded by SEEE1566_RS34550. MetaNetX MNXR27606.
- Acetoacetyl-CoA + H+ + NADH <=> (S)-3-hydroxybutanoyl-CoA(4-) + NAD+ in the cytosol. 3-hydroxyacyl-CoA dehydrogenase (acetoacetyl-CoA) (EC 1.1.1.35), encoded by (SEEE1566_RS27610 or SEEE1566_RS24670) and unknown gene. MetaNetX MNXR2899.
- (S)-3-hydroxybutanoyl-CoA(4-) <=> crotonoyl-CoA(4-) + H2O in the cytosol. 3-hydroxyacyl-CoA dehydratase (3-hydroxybutanoyl-CoA) (EC 4.2.1.17), encoded by SEEE1566_RS27610 or SEEE1566_RS24670. MetaNetX MNXR1863.
- 3-Oxohexanoyl-CoA + H+ + NADH <=> (S)-3-Hydroxyhexanoyl-CoA + NAD+ in the cytosol. 3-hydroxyacyl-CoA dehydrogenase (3-oxohexanoyl-CoA) (EC 1.1.1.35), encoded by unknown gene and (SEEE1566_RS24670 or SEEE1566_RS27610). MetaNetX MNXR2901.
- 3-Oxooctanoyl-CoA + H+ + NADH <=> (S)-3-Hydroxyoctanoyl-CoA + NAD+ in the cytosol. 3-hydroxyacyl-CoA dehydrogenase (3-oxooctanoyl-CoA) (EC 1.1.1.35), encoded by unknown gene and (SEEE1566_RS27610 or SEEE1566_RS24670). MetaNetX MNXR2902.
- (S)-3-Hydroxyoctanoyl-CoA <=> H2O + trans-Oct-2-enoyl-CoA in the cytosol. 3-hydroxyacyl-CoA dehydratase (3-hydroxyoctanoyl-CoA) (EC 4.2.1.17), encoded by SEEE1566_RS27610 or SEEE1566_RS24670. MetaNetX MNXR1867.
- 3-Oxodecanoyl-CoA + H+ + NADH <=> (S)-3-Hydroxydecanoyl-CoA + NAD+ in the cytosol. 3-hydroxyacyl-CoA dehydrogenase (3-oxodecanoyl-CoA) (EC 1.1.1.35), encoded by (SEEE1566_RS24670 or SEEE1566_RS27610) and unknown gene. MetaNetX MNXR2903.
- (S)-3-Hydroxydecanoyl-CoA <=> trans-Dec-2-enoyl-CoA + H2O in the cytosol. 3-hydroxyacyl-CoA dehydratase (3-hydroxydecanoyl-CoA) (EC 4.2.1.17), encoded by SEEE1566_RS24670 or SEEE1566_RS27610. MetaNetX MNXR1868.
- 3-Oxododecanoyl-CoA + H+ + NADH <=> (S)-3-Hydroxydodecanoyl-CoA + NAD+ in the cytosol. 3-hydroxyacyl-CoA dehydrogenase (3-oxododecanoyl-CoA) (EC 1.1.1.35), encoded by (SEEE1566_RS24670 or SEEE1566_RS27610) and unknown gene. MetaNetX MNXR2904.
- (S)-3-Hydroxydodecanoyl-CoA <=> trans-Dodec-2-enoyl-CoA + H2O in the cytosol. 3-hydroxyacyl-CoA dehydratase (3-hydroxydodecanoyl-CoA) (EC 4.2.1.17), encoded by SEEE1566_RS27610 or SEEE1566_RS24670. MetaNetX MNXR1869.
- 3-Oxotetradecanoyl-CoA + H+ + NADH <=> (S)-3-Hydroxytetradecanoyl-CoA + NAD+ in the cytosol. 3-hydroxyacyl-CoA dehydrogenase (3-oxotetradecanoyl-CoA) (EC 1.1.1.35), encoded by (SEEE1566_RS27610 or SEEE1566_RS24670) and unknown gene. MetaNetX MNXR2905.
- (S)-3-Hydroxytetradecanoyl-CoA <=> H2O + trans-Tetradec-2-enoyl-CoA in the cytosol. 3-hydroxyacyl-CoA dehydratase (3-hydroxytetradecanoyl-CoA) (EC 4.2.1.17), encoded by SEEE1566_RS27610 or SEEE1566_RS24670. MetaNetX MNXR1870.
- 3-oxopalmitoyl-CoA(4-) + H+ + NADH <=> (S)-3-Hydroxyhexadecanoyl-CoA + NAD+ in the cytosol. 3-hydroxyacyl-CoA dehydrogenase (3-oxohexadecanoyl-CoA) (EC 1.1.1.35), encoded by unknown gene and (SEEE1566_RS27610 or SEEE1566_RS24670). MetaNetX MNXR2906.
- (S)-3-Hydroxyhexadecanoyl-CoA <=> H2O + trans-Hexadec-2-enoyl-CoA in the cytosol. 3-hydroxyacyl-CoA dehydratase (3-hydroxyhexadecanoyl-CoA) (EC 4.2.1.17), encoded by SEEE1566_RS27610 or SEEE1566_RS24670. MetaNetX MNXR1871.
- (3S)-3-Hydroxyadipyl-CoA + NAD+ => H+ + NADH + 3-Oxoadipyl-CoA in the cytosol. 3-hydroxyadipyl-CoA dehydrogenase (NADH) (EC 1.1.1.35), encoded by (SEEE1566_RS24670 or SEEE1566_RS27610) and unknown gene. MetaNetX MNXR60328.

Genes: SEEE1566_RS44220, SEEE1566_RS44230, SEEE1566_RS44210, SEEE1566_RS27560, SEEE1566_RS33980, SEEE1566_RS27610, SEEE1566_RS24670, SEEE1566_RS34550

Subsystem: Fatty acid synthesis